One subsystem of AGORA2 Lactobacillus plantarum subsp plantarum P 8, a genome-scale metabolic model of Lactobacillus plantarum subsp plantarum P 8, version 2.01: 69 reactions and 51 genes.
Reactions are grouped by the subsystem they have in other AGORA2 strains.

- 2,3-cyclic UMP(1-) + H2O → 3-UMP(2-) + H+ in the cytoplasm. 2,3-Cyclic UMP 3-nucleotidohydrolase (EC 3.1.4.16), encoded by LBP_RS13390. MetaNetX MNXR34.
- 2,3-Cyclic CMP + H2O → 3-cmp + H+ in the cytoplasm. 2,3-Cyclic CMP 3-nucleotidohydrolase (EC 3.1.4.16), encoded by LBP_RS13390. MetaNetX MNXR35.
- 2,3-Cyclic AMP + H2O → 3-AMP(2-) + H+ in the cytoplasm. 2,3-Cyclic AMP 3-nucleotidohydrolase (EC 3.1.4.16), encoded by LBP_RS13390. MetaNetX MNXR36.
- 2,3-Cyclic GMP + H2O → 3-GMP + H+ in the cytoplasm. 2,3-Cyclic GMP 3-nucleotidohydrolase (EC 3.1.4.16), encoded by LBP_RS13390. MetaNetX MNXR37.
- AMP + ATP ⇌ 2 ADP in the cytoplasm. Adenylate Kinase (EC 2.7.4.3), encoded by 767468.48.827_17.peg. Rhea 12976; KEGG R00127; MetaNetX MNXR95450.
- AMP + GTP ⇌ ADP + GDP in the cytoplasm. Adentylate Kinase (GTP) (EC 2.7.4.10, 2.7.4.4), encoded by 767468.48.827_17.peg. MetaNetX MNXR95452.
- Adenosine + ATP → ADP + AMP + H+ in the cytoplasm. Adenosine Kinase (EC 2.7.1.20, 2.7.1.74), encoded by coaE [WP_003645195.1] or LBP_RS05565. Rhea 20827; KEGG R00185; MetaNetX MNXR95456.
- ADPribose + H2O → AMP + 2 H+ + alpha-D-Ribose 5-phosphate in the cytoplasm. ADPribose Diphosphatase (EC 3.6.1.13), encoded by WP_003646315.1 or WP_003640847.1 or LBP_RS08620 or LBP_RS11045. MetaNetX MNXR95480.
- 5-adenylyl sulfate(2-) + ATP → ADP + H+ + Phosphoadenosine phosphosulfate in the cytoplasm. Adenylyl-Sulfate Kinase (EC 2.7.1.25), encoded by 767468.48.1046.peg. Rhea 24155; KEGG R00509; MetaNetX MNXR95159.
- H2O + adenosine 3,5-bismonophosphate(4-) → AMP + phosphate in the cytoplasm. 3, 5-Bisphosphate Nucleotidase (EC 3.1.3.7, 3.1.3.97), no gene assigned. Rhea 10043; KEGG R00188; MetaNetX MNXR96321.
- ATP + Cytidine → ADP + CMP + H+ in the cytoplasm. ATPcytidine 5-Phosphotransferase (EC 2.7.1.213, 2.7.1.48), encoded by LBP_RS05775 or udk [WP_003640313.1]. Rhea 24677; KEGG R00513; MetaNetX MNXR97041.
- Cytidine + GTP → CMP + GDP + H+ in the cytoplasm. cytidine kinase (GTP) (EC 2.7.1.213, 2.7.1.48), encoded by LBP_RS05775 or udk [WP_003640313.1]. Rhea 28165; KEGG R00517; MetaNetX MNXR97042.
- ATP + CMP ⇌ ADP + CDP in the cytoplasm. Cytidylate Kinase (CMP) (EC 2.7.4.14, 2.7.4.25), encoded by cmk [WP_003640590.1] or LBP_RS07095. Rhea 11603; KEGG R00512; MetaNetX MNXR97047.
- AMP + CTP ⇌ ADP + CDP in the cytoplasm. adenylate kinase (CTP), encoded by 767468.48.827_17.peg.
- ATP + CDP ⇌ ADP + CTP in the cytoplasm. Nucleoside-Diphosphate Kinase (ATP:CDP) (EC 2.7.4.6), encoded by LBP_RS01020 or ndk [WP_003641831.1]. Rhea 25240; KEGG R00570; MetaNetX MNXR101936.
- CTP + Reduced thioredoxin → dCTP + H2O + Oxidized thioredoxin in the cytoplasm. ribonucleoside-triphosphate reductase (CTP) (EC 1.17.4.2), encoded by LBP_RS11735. KEGG R02022; MetaNetX MNXR104076.
- AMP + dCTP ⇌ ADP + dCDP in the cytoplasm. adenylate kinase (dCTP), encoded by 767468.48.827_17.peg.
- ATP + dCMP ⇌ ADP + dCDP in the cytoplasm. Cytidylate Kinase (dCMP) (EC 2.7.4.13, 2.7.4.14, 2.7.4.25), encoded by LBP_RS07095 or cmk [WP_003640590.1]. Rhea 25097; KEGG R01665; MetaNetX MNXR97053.
- ATP + dCDP ⇌ ADP + dCTP in the cytoplasm. Nucleoside-Diphosphate Kinase (ATP:dCDP) (EC 2.7.4.6), encoded by LBP_RS01020 or ndk [WP_003641831.1]. Rhea 27681; KEGG R02326; MetaNetX MNXR101939.
- CDP + Reduced thioredoxin → dCDP + H2O + Oxidized thioredoxin in the cytoplasm. Ribonucleoside-Diphosphate Reductase (CDP) (EC 1.17.4.1), encoded by LBP_RS02475 and LBP_RS02480 and LBP_RS10685. KEGG R02024; MetaNetX MNXR104064.
- ATP + 2-deoxyadenosine → ADP + dAMP(2-) + H+ in the cytoplasm. Deoxyadenosine Kinase (EC 2.7.1.145, 2.7.1.74, 2.7.1.76), encoded by (C7M33_RS10440 [WP_003641239.1] or LBP_RS03830 or C7M33_RS11915 [WP_003643169.1] or LBP_RS04975) and (LBP_RS03830 or LBP_RS04975). Rhea 23455; KEGG R02089; MetaNetX MNXR97079.
- ATP + dAMP(2-) ⇌ ADP + dADP in the cytoplasm. ATP:AMP Phosphotransferase Ec:2.7.4.11, encoded by WP_011101246.1 or LBP_RS04030. MetaNetX MNXR68634.
- AMP + dATP ⇌ ADP + dADP in the cytoplasm. adenylate kinase (dATP), encoded by 767468.48.827_17.peg.
- dATP + GMP ⇌ dADP + GDP in the cytoplasm. guanylate kinase (GMPdATP) (EC 2.7.4.8), encoded by gmk [WP_003640361.1] or LBP_RS03210 or WP_003645788.1 or LBP_RS05995. MetaNetX MNXR69139.
- ATP + dADP ⇌ ADP + dATP in the cytoplasm. Nucleoside-Diphosphate Kinase (ATP:dADP) (EC 2.7.4.6), encoded by LBP_RS01020 or ndk [WP_003641831.1]. Rhea 27677; KEGG R01137; MetaNetX MNXR101940.
- ATP + Deoxyuridine → ADP + dUMP + H+ in the cytoplasm. Deoxyuridine Kinase (ATP:Deoxyuridine) (EC 2.7.1.145, 2.7.1.21), encoded by C7M33_RS01535 [WP_003644660.1] or LBP_RS09585 or cysC [WP_003645243.1]. Rhea 28209; KEGG R02099; MetaNetX MNXR97817.
- dUMP + 5,10-Methylenetetrahydrofolate → 7,8-Dihydrofolate + dTMP in the cytoplasm. Thymidylate Synthase (EC 2.1.1.45), encoded by 767468.48.1452_20.peg. KEGG R02101; MetaNetX MNXR104889.
- ATP + dTMP → ADP + dTDP in the cytoplasm. DTMP Kinase (EC 2.7.4.12, 2.7.4.13, 2.7.4.9), encoded by LBP_RS02520 or WP_003644908.1. Rhea 13520; KEGG R02094; MetaNetX MNXR97804.
- AMP + dTTP ⇌ ADP + dTDP in the cytoplasm. adenylate kinase (dTTP), encoded by 767468.48.827_17.peg.
- ATP + dTDP ⇌ ADP + dTTP in the cytoplasm. Nucleoside-Diphosphate Kinase (ATP:dTDP) (EC 2.7.4.6), encoded by LBP_RS01020 or ndk [WP_003641831.1]. Rhea 27685; KEGG R02093; MetaNetX MNXR101937.
- ATP + dUMP ⇌ ADP + dUDP in the cytoplasm. ATP:dUMP Phosphotransferase (EC 3.2.1.18), encoded by gmk [WP_003640361.1] or LBP_RS05995 or WP_003645788.1 or LBP_RS03210 or WP_003644908.1. MetaNetX MNXR70065.
- AMP + dUTP ⇌ ADP + dUDP in the cytoplasm. adenylate kinase (dUTP), encoded by 767468.48.827_17.peg.
- ATP + dUDP ⇌ ADP + dUTP in the cytoplasm. Nucleoside-Diphosphate Kinase (ATP:dUDP) (EC 2.7.4.6), encoded by LBP_RS01020 or ndk [WP_003641831.1]. Rhea 28585; KEGG R02331; MetaNetX MNXR101938.
- Deoxyuridine + phosphate ⇌ 2-Deoxy-D-ribose 1-phosphate + uracil in the cytoplasm. Deoxyuridine Phosphorylase (EC 2.4.2.1, 2.4.2.2, 2.4.2.3, 2.4.2.4), encoded by WP_003646319.1. Rhea 22827; KEGG R02484; MetaNetX MNXR97818.
- Guanosine + H2O → Guanine + D-ribose in the cytoplasm. Guanosine ribohydrolase (EC 3.2.2.1), encoded by LBP_RS01530 or LBP_RS10440. MetaNetX MNXR69180.
- H2O + Inosine → Hypoxanthine + D-ribose in the cytoplasm. Inosine hydrolase (EC 3.2.2.8), encoded by LBP_RS01530 or LBP_RS10440. MetaNetX MNXR69281.
- ATP + GDP ⇌ ADP + GTP in the cytoplasm. Nucleoside-Diphosphate Kinase (ATP:GDP) (EC 2.7.4.6), encoded by LBP_RS01020 or ndk [WP_003641831.1]. Rhea 27689; KEGG R00330; MetaNetX MNXR96119.
- ATP + dIDP ⇌ ADP + dITP(4-) in the cytoplasm. Nucleoside-Diphosphate Kinase (ATP:DIDP) (EC 2.7.4.6), encoded by ndk [WP_003641831.1]. Rhea 30942; KEGG R03530; MetaNetX MNXR101934.
- ATP + UDP ⇌ ADP + UTP in the cytoplasm. Nucleoside-Diphosphate Kinase (ATP:UDP) (EC 2.7.4.6), encoded by 767468.48.214_16.peg. Rhea 25101; KEGG R00156; MetaNetX MNXR101935.
- ATP + Ammonium + UTP → ADP + CTP + 2 H+ + phosphate in the cytoplasm. CTP Synthase (NH3) (EC 6.3.4.2), encoded by LBP_RS01880 or C7M33_RS09425 [WP_003641033.1] or LBP_RS02820. Rhea 16600; KEGG R00571; MetaNetX MNXR96944.
- Cytidine + UTP → CMP + H+ + UDP in the cytoplasm. UTPcytidine 5-phosphotransferase (EC 2.7.1.48), encoded by LBP_RS05775 or udk [WP_003640313.1]. MetaNetX MNXR73672.
- Reduced thioredoxin + UTP → dUTP + H2O + Oxidized thioredoxin in the cytoplasm. ribonucleoside-triphosphate reductase (UTP) (EC 1.17.4.2), encoded by LBP_RS11735. KEGG R02023; MetaNetX MNXR104079.
- AMP + UTP ⇌ ADP + UDP in the cytoplasm. Uridine triphosphate:AMP phosphotransferase (EC 2.7.4.10), encoded by 767468.48.827_17.peg. MetaNetX MNXR73615.
- ATP + Nucleoside phosphate ⇌ ADP + Nucleoside diphosphate in the cytoplasm. ATP:nucleoside-phosphate phosphotransferase, encoded by gmk [WP_003640361.1] or WP_003645788.1 or LBP_RS05995 or LBP_RS03210.
- Adenosine + phosphate ⇌ Adenine + alpha-D-Ribose 1-phosphate in the cytoplasm. Purine-Nucleoside Phosphorylase (Adenosine) (EC 2.4.2.1), encoded by WP_003646319.1. Rhea 27645; KEGG R01561; MetaNetX MNXR103343.
- Adenine + H2O + H+ → Hypoxanthine + Ammonium in the cytoplasm. adenine deaminase (EC 3.5.4.2), encoded by WP_003645562.1 or LBP_RS13205. Rhea 23691; KEGG R01244; MetaNetX MNXR95443.
- phosphate + xanthosine ⇌ alpha-D-Ribose 1-phosphate + Xanthine in the cytoplasm. Purine-Nucleoside Phosphorylase (Xanthosine) (EC 2.4.2.-, 2.4.2.1), encoded by WP_003646319.1. Rhea 27641; KEGG R02297; MetaNetX MNXR103349.
- ADP + Reduced thioredoxin → dADP + H2O + Oxidized thioredoxin in the cytoplasm. Ribonucleoside-Diphosphate Reductase (ADP) (EC 1.17.4.1), encoded by LBP_RS02475 and LBP_RS10685 and LBP_RS02480. KEGG R02017; MetaNetX MNXR104060.
- GDP + Reduced thioredoxin → dGDP + H2O + Oxidized thioredoxin in the cytoplasm. Ribonucleoside-Diphosphate Reductase (GDP) (EC 1.17.4.1), encoded by LBP_RS02480 and LBP_RS10685 and LBP_RS02475. KEGG R02019; MetaNetX MNXR104062.
- AMP + dGTP ⇌ ADP + dGDP in the cytoplasm. adenylate kinase (dGTP), encoded by 767468.48.827_17.peg.
- ATP + dGMP ⇌ ADP + dGDP in the cytoplasm. Deoxyguanylate Kinase (dGMP:ATP) (EC 2.7.4.12, 2.7.4.13, 2.7.4.8), encoded by gmk [WP_003640361.1] or WP_003645788.1 or LBP_RS03210 or LBP_RS05995 or WP_003645788.1 or gmk [WP_003640361.1] or LBP_RS03210 or LBP_RS05995. Rhea 12700; KEGG R02090; MetaNetX MNXR97320.
- ATP + dGDP ⇌ ADP + dGTP in the cytoplasm. Nucleoside-Diphosphate Kinase (ATP:dGDP) (EC 2.7.4.6), encoded by LBP_RS01020 or ndk [WP_003641831.1]. Rhea 27693; KEGG R01857; MetaNetX MNXR96118.
- dGTP + H2O → Deoxyguanosine + triphosphate(5-) in the cytoplasm. Nucleoside triphosphate tripolyhydrolase (EC 3.1.5.1), encoded by LBP_RS01860. MetaNetX MNXR69563.
- ATP + Deoxyguanosine → ADP + dGMP + H+ in the cytoplasm. ATP:Deoxyguanosine 5-Phosphotransferase (EC 2.7.1.113), encoded by ((LBP_RS04975 or LBP_RS03830) and (LBP_RS03830 or C7M33_RS10440 [WP_003641239.1] or C7M33_RS11915 [WP_003643169.1] or LBP_RS04975)) or LBP_RS04975 or LBP_RS03830. MetaNetX MNXR1527.
- AMP + triphosphate(5-) ⇌ ADP + Diphosphate in the cytoplasm. adenylate kinase (Inorganic triphosphate) (EC 2.7.4.3), encoded by LBP_RS04030 or WP_011101246.1. MetaNetX MNXR480.
- Reduced thioredoxin + UDP → dUDP + H2O + Oxidized thioredoxin in the cytoplasm. Ribonucleoside-Diphosphate Reductase (UDP) (EC 1.17.4.1), encoded by LBP_RS10685 and LBP_RS02480 and LBP_RS02475. KEGG R02018; MetaNetX MNXR104066.
- ATP + Reduced thioredoxin → dATP + H2O + Oxidized thioredoxin in the cytoplasm. ribonucleoside-triphosphate reductase (ATP) (EC 1.17.4.2), encoded by LBP_RS11735. KEGG R02014; MetaNetX MNXR104070.
- GTP + Reduced thioredoxin → dGTP + H2O + Oxidized thioredoxin in the cytoplasm. ribonucleoside-triphosphate reductase (GTP) (EC 1.17.4.2), encoded by LBP_RS11735. KEGG R02020; MetaNetX MNXR104073.
- ATP + Thymidine → ADP + dTMP + H+ in the cytoplasm. Thymidine Kinase (ATP:Thymidine) (EC 2.7.1.145, 2.7.1.21), encoded by C7M33_RS01535 [WP_003644660.1] or LBP_RS09585 or cysC [WP_003645243.1]. KEGG R01567; MetaNetX MNXR104885.
- ATP + UMP ⇌ ADP + UDP in the cytoplasm. UMP Kinase (EC 2.7.4.14, 2.7.4.22, 2.7.4.4), encoded by WP_011101246.1 or LBP_RS04030 or WP_003645788.1 or gmk [WP_003640361.1] or LBP_RS03210 or LBP_RS05995. KEGG R00158; MetaNetX MNXR105118.
- Guanosine + H2O + H+ ⇌ Ammonium + xanthosine in the cytoplasm. Guanosine Aminohydrolase (EC 3.5.4.15), encoded by WP_003646591.1 or LBP_RS10295. KEGG R02145; MetaNetX MNXR105466.
- H2O + xanthosine → D-ribose + Xanthine in the cytoplasm. Xanthosine hydrolase (EC 3.2.2.8), encoded by LBP_RS10440 or LBP_RS01530. MetaNetX MNXR70077.
- L-aspartate + GTP + IMP → N6-(1,2-Dicarboxyethyl)-AMP + GDP + 2 H+ + phosphate in the cytoplasm. Adenylosuccinate Synthase (EC 6.3.4.4), encoded by 767468.48.2668.peg. Rhea 15756; KEGG R01135; MetaNetX MNXR95495.
- Cytidine + ITP(3-) → CMP + H+ + IDP(3-) in the cytoplasm. ITPcytidine 5-phosphotransferase (EC 2.7.4.14), encoded by LBP_RS07095 or cmk [WP_003640590.1]. MetaNetX MNXR73711.
- ATP + IDP(3-) ⇌ ADP + ITP(3-) in the cytoplasm. Nucleoside-Diphosphate Kinase (ATP:IDP) (EC 2.7.4.6), encoded by LBP_RS01020 or ndk [WP_003641831.1]. Rhea 30350; KEGG R00722; MetaNetX MNXR101941.
- ATP + GMP ⇌ ADP + GDP in the cytoplasm. Guanylate Kinase (GMP:ATP) (EC 2.7.4.8), encoded by LBP_RS05995 or gmk [WP_003640361.1] or WP_003645788.1 or LBP_RS03210 or gmk [WP_003640361.1] or LBP_RS05995 or WP_003645788.1 or LBP_RS03210. Rhea 20783; KEGG R00332; MetaNetX MNXR100144.
- GMP + 2 H+ + NADPH → IMP + NADP+ + Ammonium in the cytoplasm. GMP Reductase (EC 1.7.1.7), encoded by 767468.48.2669.peg. Rhea 17188; KEGG R01134; MetaNetX MNXR100382.
- H2O + IMP + NAD+ → H+ + NADH + Xanthosine 5-phosphate in the cytoplasm. IMP Dehydrogenase (EC 1.1.1.205), encoded by 767468.48.693_19.peg. Rhea 11711; KEGG R01130; MetaNetX MNXR100830.
- ATP + L-glutamine + H2O + Xanthosine 5-phosphate → AMP + L-glutamate + GMP + 2 H+ + Diphosphate in the cytoplasm. GMP Synthase (EC 6.3.5.2), encoded by 767468.48.2597_18.peg. Rhea 11683; KEGG R01231; MetaNetX MNXR100384.

Subsystem: Nucleotide interconversion